# De Novo Triacylglycerol Biosynthesis TG(10:0/18:0/i-14:0) (SMP0104970, PW106011)

Organism: Rattus norvegicus
Category: Metabolic

## Description
A triglyceride (TG, triacylglycerol, TAG, or triacylglyceride) is an ester derived from glycerol and three fatty acids. Triglycerides are the main constituents of body fat in humans and other animals, as well as vegetable fat. They are also present in the blood to enable the bidirectional transference of adipose fat and blood glucose from the liver, and are a major component of human skin oils (Wikipedia). De novo biosynthesis of triglycerides is also known as the phosphatidic acid pathway, and it is mainly associated with the liver and adipose tissue. All membrane-localized enzymes are coloured dark green in the image. First, dihydroxyacetone phosphate (or glycerone phosphate) from glycolysis is used by the cytosolic enzyme glycerol-3-phosphate dehydrogenase [NAD(+)] to synthesize sn-glycerol 3-phosphate. Second, the mitochondrial outer membrane enzyme glycerol-3-phosphate acyltransferase esterifies an acyl-group to the sn-1 position of sn-glycerol 3-phosphate to form 1-acyl-sn-glycerol 3-phosphate (lysophosphatidic acid or LPA). The next three steps are localized to the endoplasmic reticulum membrane. The enzyme 1-acyl-sn-glycerol-3-phosphate acyltransferase converts LPA into phosphatidic acid (1,2-diacyl-sn-glycerol 3-phosphate) by esterifying an acyl-group to the sn-2 position of the glycerol backbone. Next, magnesium-dependent phosphatidate phosphatase catalyzes the conversion of phosphatidic acid into diacylglycerol. Last, the enzyme diacylglycerol O-acyltransferase synthesizes triacylglycerol from diacylglycerol and a fatty acyl-CoA.

## Reactions
1. NADH + Dihydroxyacetone phosphate + Hydrogen Ion => NAD + Glycerol 3-phosphate; enzyme: Glycerol-3-phosphate dehydrogenase [NAD(+)], cytoplasmic (Gpd1l)
2. Decanoyl-CoA + Glycerol 3-phosphate => Coenzyme A + LPA(10:0/0:0); enzyme: Glycerol-3-phosphate acyltransferase 2, mitochondrial (Gpat2)
3. Transport: LPA(10:0/0:0) [Mitochondrial Outer Membrane] => LPA(10:0/0:0) [Endoplasmic Reticulum Membrane]
4. Stearoyl-CoA + LPA(10:0/0:0) => Coenzyme A + PA(10:0/18:0); enzyme: 1-acylglycerol-3-phosphate O-acyltransferase 1
5. Water + PA(10:0/18:0) => DG(10:0/18:0/0:0) + Phosphate; enzyme: Lipin 2
6. Isotetradecanoyl-CoA + DG(10:0/18:0/0:0) => Coenzyme A + TG(10:0/18:0/i-14:0); enzyme: Diacylglycerol O-acyltransferase (Dgat1)

## Linked pathways
Glycolysis via Dihydroxyacetone phosphate

## Proteins
Glycerol-3-phosphate dehydrogenase [NAD(+)] (Gpd1l, D3ZAP9); Glycerol-3-phosphate acyltransferase 2, mitochondrial (Gpat2, D3ZI76); 1-acylglycerol-3-phosphate O-acyltransferase 1; Lipin 2; Diacylglycerol O-acyltransferase 1 (Dgat1, Q9ERM3)

## Metabolites
Coenzyme A; DG(10:0/18:0/0:0); Decanoyl-CoA; Dihydroxyacetone phosphate; Glycerol 3-phosphate; Hydrogen Ion; Isotetradecanoyl-CoA; LPA(10:0/0:0); NAD; NADH; PA(10:0/18:0); Phosphate; Stearoyl-CoA; TG(10:0/18:0/i-14:0); Water